Pathway: Carbon fixation in photosynthetic organisms - Chlamydia pneumoniae AR39
KEGG pathway cpa00710
Organism: Chlamydia pneumoniae AR39 (Prokaryotes > Bacteria > Chlamydiota > Chlamydia)
Derived from the reference map by orthology, which does not show that the pathway is active here.
Class: Metabolism > Energy metabolism

## Reductive pentose phosphate cycle (Calvin cycle) (module M00165, partly present)
1. CO2 + D-Ribulose 1,5-bisphosphate => 3-Phospho-D-glycerate. Reaction R00024. No gene is listed for this step.
2. 3-Phospho-D-glycerate => 3-Phospho-D-glyceroyl phosphate. ATP + 3-Phospho-D-glycerate <=> ADP + 3-Phospho-D-glyceroyl phosphate (R01512, EC 2.7.2.3). Catalysed by phosphoglycerate kinase: CP_0068.
3. 3-Phospho-D-glyceroyl phosphate => D-Glyceraldehyde 3-phosphate. D-Glyceraldehyde 3-phosphate + Orthophosphate + NAD+ <=> 3-Phospho-D-glyceroyl phosphate + NADH + H+ (R01061, EC 1.2.1.12). Catalysed by glyceraldehyde 3-phosphate dehydrogenase (phosphorylating): CP_0123.
4. D-Glyceraldehyde 3-phosphate <=> Glycerone phosphate (R01015, EC 5.3.1.1). Catalysed by triosephosphate isomerase (TIM): CP_0786.
5. D-Glyceraldehyde 3-phosphate + Glycerone phosphate => D-Fructose 1,6-bisphosphate. D-Fructose 1,6-bisphosphate <=> Glycerone phosphate + D-Glyceraldehyde 3-phosphate (R01068, EC 4.1.2.13). Catalysed by fructose-bisphosphate aldolase, class I: CP_0477.
6. D-Fructose 1,6-bisphosphate => D-Fructose 6-phosphate. Reaction R00762. No gene is listed for this step.
7. D-Fructose 6-phosphate + D-Glyceraldehyde 3-phosphate <=> D-Erythrose 4-phosphate + D-Xylulose 5-phosphate (R01067, EC 2.2.1.1). Catalysed by transketolase: CP_0973.
8. D-Erythrose 4-phosphate + Glycerone phosphate => Sedoheptulose 1,7-bisphosphate. Sedoheptulose 1,7-bisphosphate <=> Glycerone phosphate + D-Erythrose 4-phosphate (R01829, EC 4.1.2.13). Catalysed by fructose-bisphosphate aldolase, class I: CP_0477.
9. From the product of step 7: D-Erythrose 4-phosphate + D-Fructose 6-phosphate => Sedoheptulose 7-phosphate + D-Glyceraldehyde 3-phosphate. Sedoheptulose 7-phosphate + D-Glyceraldehyde 3-phosphate <=> D-Erythrose 4-phosphate + D-Fructose 6-phosphate (R08575, EC 2.2.1.2). Catalysed by transaldolase: CP_0692.
10. From the product of step 8: Sedoheptulose 1,7-bisphosphate => Sedoheptulose 7-phosphate. Reaction R01845. No gene is listed for this step.
11. Sedoheptulose 7-phosphate + D-Glyceraldehyde 3-phosphate <=> D-Ribose 5-phosphate + D-Xylulose 5-phosphate (R01641, EC 2.2.1.1). Catalysed by transketolase: CP_0973.
12. D-Ribose 5-phosphate <=> D-Ribulose 5-phosphate (R01056, EC 5.3.1.6). Catalysed by ribose 5-phosphate isomerase A: CP_0631.
13. From the product of step 11: D-Xylulose 5-phosphate => D-Ribulose 5-phosphate. D-Ribulose 5-phosphate <=> D-Xylulose 5-phosphate (R01529, EC 5.1.3.1). Catalysed by ribulose-phosphate 3-epimerase: CP_0583.
14. D-Ribulose 5-phosphate => D-Ribulose 1,5-bisphosphate. Reaction R01523. No gene is listed for this step.

## Further reactions
Oxaloacetate => (S)-Malate. (S)-Malate + NAD+ <=> Oxaloacetate + NADH + H+ (R00342, EC 1.1.1.37). Catalysed by malate dehydrogenase: CP_0824.
